One subsystem of AGORA2 Escherichia coli 2853500, a genome-scale metabolic model of Escherichia coli 2853500, version 2.01: 585 reactions and 116 genes.

reaction | equation | compartment | EC | gene rule | PMID
Demand for ATP, Cytosolic | ATP + H2O => ADP + H+ + phosphate | cytosol | - | - | -
DNA replication | => DNA replication | cytosol | - | EC2853500_RS19580 and EC2853500_RS20310 and EC2853500_RS03405 and unknown gene and EC2853500_RS11525 and EC2853500_RS09640 and EC2853500_RS21735 and EC2853500_RS11560 and unknown genes and EC2853500_RS03410 and (WP_001712814.1 or EC2853500_RS10665) and unknown genes and (EC2853500_RS14805 or WP_001342100.1) and EC2853500_RS02880 and unknown gene and EC2853500_RS16720 and (EC2853500_RS11355 or WP_001712797.1 or WP_000761761.1 or WP_000710150.1) and (WP_000072067.1 or EC2853500_RS03420) and unknown gene and EC2853500_RS18890 and (WP_000126652.1 or EC2853500_RS09915 or EC2853500_RS01765 or EC2853500_RS23435) | -
Protein biosynthesis | => Protein biosynthesis | cytosol | - | EC2853500_RS23120 and EC2853500_RS05810 and EC2853500_RS23130 and (EC2853500_RS21165 or EC2853500_RS23055) and EC2853500_RS23070 and EC2853500_RS08505 and EC2853500_RS17710 and EC2853500_RS22495 and EC2853500_RS16770 and (EC2853500_RS28250 or WP_000004432.1 or EC2853500_RS23000) and EC2853500_RS23045 and EC2853500_RS23150 and EC2853500_RS23110 and EC2853500_RS23125 and EC2853500_RS23075 and EC2853500_RS23140 and EC2853500_RS09165 and EC2853500_RS02370 and EC2853500_RS03745 and EC2853500_RS21810 and EC2853500_RS00990 and unknown gene and EC2853500_RS08195 and EC2853500_RS0123810 and EC2853500_RS03740 and EC2853500_RS05260 and EC2853500_RS00995 and unknown gene and EC2853500_RS17510 and EC2853500_RS23155 and EC2853500_RS08490 and EC2853500_RS23030 and EC2853500_RS23065 and EC2853500_RS23050 and EC2853500_RS13280 and EC2853500_RS23080 and EC2853500_RS02140 and (EC2853500_RS07135 or EC2853500_RS01445) and EC2853500_RS13355 and EC2853500_RS09685 and unknown gene and EC2853500_RS00705 and EC2853500_RS05510 and EC2853500_RS13750 and EC2853500_RS02145 and EC2853500_RS23115 and EC2853500_RS05060 and EC2853500_RS05255 and EC2853500_RS19570 and EC2853500_RS04135 and EC2853500_RS11200 and (EC2853500_RS18885 or EC2853500_RS0123970) and EC2853500_RS13760 and EC2853500_RS05705 and EC2853500_RS23145 and EC2853500_RS23160 and EC2853500_RS21715 and EC2853500_RS03400 and EC2853500_RS00985 and EC2853500_RS23100 and EC2853500_RS23135 and EC2853500_RS0123590 and EC2853500_RS13755 and EC2853500_RS23095 and EC2853500_RS05515 and EC2853500_RS04140 and EC2853500_RS13740 and EC2853500_RS23105 and EC2853500_RS13745 and EC2853500_RS23085 and EC2853500_RS23040 and EC2853500_RS02135 and unknown gene and EC2853500_RS05710 and EC2853500_RS11360 and EC2853500_RS23090 and EC2853500_RS20045 | -
RNA transcription | => RNA transcription | cytosol | - | EC2853500_RS08500 and EC2853500_RS10225 and EC2853500_RS02130 and (EC2853500_RS05790 or WP_001712909.1) and unknown gene and (WP_000437371.1 or EC2853500_RS11350) and EC2853500_RS23035 and EC2853500_RS11405 and unknown genes and EC2853500_RS02125 and EC2853500_RS08675 and (WP_000239730.1 or EC2853500_RS03395) | -
Boundary reactions, cytosol, leaves the system: 4-Hydroxy-benzyl alcohol; 5-deoxyribose; 5-Methylthio-D-ribose; S-Adenosyl-4-methylthio-2-oxobutanoate; glycolaldehyde; Hydroquinone; Sodium; Biotin; 5-Deoxyadenosine; glycine betaine; KDO(2)-lipid IV(A) with laurate; [ThiS protein].
Boundary reactions, cytosol, both ways: 4,5-dihydroxy-2,3-pentanedione; Produced biomass; Peptidoglycan polymer (n-1 subunits); 5,6-Dimethylbenzimidazole; Sulfur; Thiocarboxy-[ThiS protein].
Boundary reactions, extracellular space, both ways: 1,5-Diaminopentane; 1-hydroxy S-ibuprofen; 1-hydroxy S-ibuprofen-glucuronide; 1-OH-midazolam-glucuronide; 1-OH-midazolam; 2-Dehydro-3-deoxy-D-gluconate; 2-Demethylmenaquinone 8; 2-hydroxy-atorvastatin-acid / ortho-hydroxy-atorvastatin acid; 2-hydroxy-atorvastatin-acyl-glucuronide; 2-hydroxy-atorvastatin-lactone / ortho-hydroxy-atorvastatin lactone; 2-hydroxy-atorvastatin-lactone-glucuronide; 2-hydroxy-S-ibuprofen; 2-hydroxy S-ibuprofen-glucuronide; 2-Hydroxyphenylacetate; 2-Oxobutanoate; 2-Hydroxycarbamazepine; 2-Hydroxy Carbamazepine Glucuronide; 2-Hydroxymetronidazole; 2-Hydroxymetronidazole Glucuronide; (3,4-dihydroxyphenyl)acetate; L-dopa; 3-hydroxy S-ibuprofen; 3-hydroxy S-ibuprofen-glucuronide; 3-Hydroxyphenylacetate; 3-methoxy-acetaminophen; 3-Hydroxycarbamazepine; 3-Hydroxy Carbamazepine Glucuronide; 3-Hydroxydesloratadine; 3-Hydroxydesloratadine Glucuronide; 3-Hydroxy N-Desethylamiodarone (3-Hydroxy_MDEA) (M8); 3-Hydroxy N-Desethylamiodarone Glucuronide (3-Hydroxy_MDEA_Glc) (M15); 3-Hydroxymorphinan; 3-Hydroxymorphinan O-Glucuronide; 4-Aminobutanoate; 4-Aminobenzoate; 4-Dehydroxytempol; 4-Dehydroxytempol 1-O-Glucuronide; 4-OH-midazolam-glucuronide; (4-hydroxyphenyl)acetaldehyde; 4-Hydroxydiclofenac; 4-Hydroxydiclofenac Glucuronide; 4-Hydroxybenzyl Ketoprofen; 4-Hydroxybenzyl Ketoprofen Glucuronide; 4-Hydroxy Levamisole (M1); 4-Hydroxy Levamisole Glucuronide; 4-Hydroxymethamphetamine; 4-Hydroxymethamphetamine Glucuronide; 4-Hydroxypropanolol; 4-Hydroxypropranolol Glucuronide; 4-Hydroxytriazolam; 4-Hydroxy Triazolam Glucuronide; 4-Hydroxyvoriconazole; 4-Hydroxyvoriconazole Glucuronide; 4-OH-midazolam; 5-Aminosalicylic Acid (Mesalamine); 5-Fluorouracil; 5-Methyltetrahydrofolate; 5-Hydroxy-Sulfapyridine; 5-Hydroxy-Sulfapyridine-O-Glucuronide; 5-hydroxy-fluvastatin; 5-hydroxy-fluvastatin-glucuronide; 6-beta-OH-gliclazide; 6-beta-OH-gliclazide-glucuronide; 6-hydroxy-fluvastatin; 6-hydroxy-fluvastatin-glucuronide; 7-Aminoclonazepam; 7-beta-OH-gliclazide; 7-beta-OH-gliclazide-glucuronide; 7-Dehydrochenodeoxycholate; 3alpha,12alpha-Dihydroxy-7-oxo-5beta-cholanate; 7-hydroxy-Efavirenz; 7-hydroxy-Efavirenz Glucuronide; 8,14-Dihydroxyefavirenz; 8,14-Dihydroxyefavirenz Glucuronide; 8-hydroxy-Efavirenz; 8-hydroxy-Efavirenz Glucuronide; chenodeoxycholate; L-cysteate(1-); N-Hydroxylated Phenacetin; N-Hydroxylated Phenacetin Glucuronide; R-6-Hydroxywarfarin; R-6-Hydroxywarfarin Glucuronate; R-7-Hydroxywarfarin; R-7-Hydroxy Warfarin Glucuronate; R-8-Hydroxywarfarin; R-8-Hydroxywarfarin Glucuronate; S-4-Hydroxywarfarin; S-4-Hydroxywarfarin Glucuronate; S-6-Hydroxywarfarin; S-6-Hydroxywarfarin Glucuronate; Acetate; N-Acetyl-5-Aminosalicylic Acid; Acetyl 4-Aminobenzoylglycine; Acetyl 4-Aminobenzoylglycine Glucuronide; Acetaldehyde; N-acetyl-D-glucosamine; N-Acetylisoniazid; acetaminophen/ paracetamol; Acetaminophen Glucuronide; Acetaminophen glucuronide; Adenosine; Adenosylcobalamin; 2-Oxoglutarate; D-alanine; L-alanine; L-alanyl-L-aspartate; L-alanyl-L-glutamine; L-alanyl-L-glutamate; L-alanylglycine; L-alanyl-L-histidine; L-alanyl-L-leucine; L-alanyl-L-threonine; Allantoin; 4-Hydroxyalprazolam; 4-Hydroxyalprazolam Glucuronide; Alpha-Hydroxyalprazolam; Alpha-Hydroxyalprazolam Glucuronide; Desmethylalfentanil (AM14); Desmethylalfentanil Glucuronide (AM14 Glucuronide); AM1c (cyclosporine); AM1c-glucuronide (cyclosporine); N-(4-Hydroxyphenyl)Propanamide (AM5); N-(4-Hydroxyphenyl)Propanamide Glucuronide (AM5 Glucuronide); Desmethylnoralfentanil (AM6); Desmethylnoralfentanil Glucuronide (AM6 Glucuronide); Amiodarone; Carboxylamiodarone (M12); Carboxylamiodarone Glucuronide (M19); Amiodarone Glucuronide (M16); 4-Aminobenzoylglycine; 4-Aminobenzoylglycine Glucuronide; Oxidation Product Of M3 M6; Amantadine M6 Glucuronide; 7-Amino Nitrozepam; L-arabinose; Arbutin; L-arginine; L-asparagine; arsenite; arsenate; L-aspartate; atorvastatin-acid; atorvastatin-acyl-glucuronide / G2; atorvastatin-ether-glucuronide -G1; atorvastatin-lactone; atorvastatin-lactone-ether-glucuronide / G3; (Bis-(P-Hydroxyphenyl)-Pyridyl-2-Methane; Bis-(P-Hydroxy-Phenyl)-Pyridyl-2-Methane Glucuronide; BILR 355; BILR M10.
Boundary reactions, extracellular space, both ways: BILR M12; BILR M14; BILR M15; BILR M16; BILR M7; Bosentan; Bosentan Glucuronide; Biotin; butanesulfonate; benzoate; Benzoic Acid Glucuronide; Benzamide; calcium(2+); S-carboxy ibuprofen; S-carboxy ibuprofen glucuronide; Cob(I)alamin; Cob(II)alamin; Carbamazepine; Carbamazepine Glucuronide; Cadmium; CD6168; CD6168 Glucuronide; cellobiose; L-cysteinylglycine; Chloramphenicol; Chloramphenicol 3-Glucuronide; Choline; Cholate; Citrate; Chloride; Celecoxib; Carboxycelecoxib; Carboxycelecoxib Glucuronide; Celecoxib Glucuronide; Clopidogrel Carboxylic Acid; Clopidogrel Acyl-Beta-D-Glucuronide; Carbon dioxide; Co2+; L-Carnitine; cerivastatin-M1; cerivastatin-M23; cytosine; crotonobetaine; Cu2+; cerivastatin-M1-glucuronide; cerivastatin-M23-glucuronide; Cyanate; Cytidine; Clonazepam; Deaminated Amiodarone (M5); Deaminated Amiodarone Glucuronide (M14); 2-deoxyadenosine; Diclofenac; Diclofenac Acyl Glucuronide; deoxycholic acid; Deoxycytidine; Di-N-Desethylamiodarone (DDEA); Di-N-Desethylamiodarone Glucuronide Conjugate (DDEA_Glc); Desmethylastemizole; Desmethylastemozole Glucuronide; Gemcitabine; 2,2-Difluorodeoxyuridine; glycochenodeoxycholate; Deoxyguanosine; 5,6-Dihydro-5-fluorouracil; 2,3-dihydroxicinnamic acid; 3-(2,3-Dihydroxyphenyl)propanoate; Digoxin; Digoxin 16-Glucuronide; Deoxyinosine; Deleobuvir; Deleobuvir Glucuronide; Dimethylamine; Dimethyl sulfide; Dimethyl sulfoxide; 5-O-Desmethyl Donepezil; 6-O-Desmethyldonepezil; Donepezil Metabolite M11; Donepezil Metabolite M12; Donepezil Metabolite M13; Donepezil Metabolite M14; Donepezil Metabolite M9; Etravarine Dihydroxylated (M4, M5, M6); Etravarine Dihydroxylated Glucuronide; Dihydroxyvoriconazole; Dihydroxyvoriconazole Glucuronide; Dopamine; 2-deoxy-D-ribose; Deoxyuridine; Dextrorphan; Dextrorphan O-Glucuronide; Efavirenz; Efavirenz Glucuronide; Eltrombopag; Eltrombopag Glucuronide (M2); Eltrombopag M3 (Glucuronide Conjugate); Eltrombopag M4 (Glucuronide Conjugate); Estradiol c; 17beta-estradiol 3-glucosiduronic acid; Estriol c; 16-Glucuronide-estriol; Estrone cytosol; estrone 3-glucosiduronic acid; Ethanolamine; ethanesulfonate; Ethanol; Ezetimibe; Ezetimibe Glucuronide; formaldehyde; 5-Fluorocytosine; Fe2+; Fe3+; Ferrichrome; Folate; Formate; D-Fructose; D-Fructuronate; L-Fucose 1-phosphate; Fumarate; fluvastatin; fluvstatin-glucuronide; des-isopropyl-dihydro-fluvastatin-tetranor; des-isopropyl-dihydro-fluvastatin-tetranor-glucuronide; D-Glucose 6-phosphate; D-Galactose; D-Galactarate; D-Galactonate; galactitol; D-Galacturonate; D-Glucosamine; gamma-butyrobetaine; glycocholate; glucuronide-conjugate of 3-methoxy-acetaminophen; D-glucose; D-gluconate; D-glucarate(2-); D-glucuronate; L-glutamine; Galantamine; Galantamine Glucuronide; L-glutamate; Glycine; Glycyl-L-asparagine; Glycyl-L-aspartate; glycine betaine; Glycerol; Glycerol 3-phosphate; glycolate; Gly-Cys; Glycyl-L-glutamine.
Boundary reactions, extracellular space, both ways: Glycyl-L-glutamate; Glycylleucine; Glycyl-L-methionine; Glycylphenylalanine; Glycylproline; Glycyl-L-tyrosine; Gemfibrozil; Gemfibrozil 1-O-Beta-Glucuronide; Gemfibrozil M1 (4-Ring Hydroxylated Metabolite); Gemfibrozil M2 (Benzyl Alcohol Metabolite); Gemfibrozil M3 (Benzoic Acid Metabolite); M3 Glucuronide; M2 Glucuronide; M1 Glucuronide; Guanosine; glucuronide-thiomethyl-acetaminophen conjugate; proton; Hydrogen; Water; Hexadecanoate (n-C16:0); hexanesulfonate; Hg2+; L-histidine; Hesperetin; Hesperetin 3,7-Diglucuronide; Hesperetin 3-O-Glucuronide (Aglycone Of Hesperidin); Hesperetin 3-O-Sulfate; Hesperetin 3-O-Glucuronide 7-Sulfate; Hesperetin 7-O-Glucuronide (Aglycone Of Hesperidin); Hesperetin 7-O-Sulfate; Hesperetin 7-O-Glucuronide 3-Sulfate; Hypoxanthine; ibuprofen-S; ibuprofen acyl glucuronide; L-Idonate; L-isoleucine; Indomethacin; Indomethacin Glucuronide; indole-3-acetate; Indole; Inosine; Indinavir; Indanyl Glucuronide M1; Isethionic acid; Isoniazid; Isosorbide 5-Mononitrate; Isosorbide 5-Mononitrate 2-Beta-D-Glucuronide; potassium; Ketoprofen (2-(3-Benzoylphenyl)Propionic Acid); Ketoprofen Glucuronide; D-lactate; L-lactate; Lactulose; Lactose; L-leucine; Losartan-E3174/ losartan-M6; Losartan; Losartan-N1-glucuronide; Losartan-M4 (glucuronide derivative); Losartan-N2-glucuronide / Losartan-M7; L-lysine; L-malate; Maltose; Maltohexaose; maltotriose; D-Mannose; D-Mannose 6-phosphate; mannotriose (beta-1,4); Midazolam; Midazolam Glucuronide; Midazolam-Glucuronide; Melibiose; methanol; D-Methionine; L-methionine; L-methionyl-L-alanine; L-methionine-R-sulfoxide; L-Methionine Sulfoxide; magnesium; Misonidazole; Misonidazole Glucuronide; Mn2+; D-Mannitol; 3-(n-Morpholino)Propanesulfonic Acid; Menaquinone 7; Menaquinone 8; Morphine; Morphine 3-Glucuronide; Morphine 6-Glucuronide; methanesulfonate; Metronidazole; Metronidazole Beta-D-Glucuronide; Sodium; Nicotinate; Nicotinamide; Nitrosochloramphenicol; Ammonium; NMN; Nitrite; Nitrate; Nisoldipine (M5); Nisoldipine (M5) Glucuronide; Norverapamil; Norverapamil Glucuronide; Nitrazepam, Benzalin, Neozepam; O2; octadecanoate (n-C18:0); O-Desmethylepigalantamine; O-Desmethylepigalantamine Glucuronide; O-Desmethylgalantamine; O-Desmethylgalantamine Glucuronide; Etravarine Monohydroxylated (M1, M2, M3); Etravarine Monohydroxylated Glucuronide (M7); P-Hydroxyphenobarbital; Phenobarbital O-Glucuronide; Ornithine; oxalate(2-); phenylacetate; Lead; p-Cresol; L-phenylalanine; Protoheme; p-hydroxyphenylpropionic acid; 3-(3-Hydroxyphenyl)Propionate Glucuronide; Phenacetin Glucuronide; hydrogenphosphate; Pimelate; (R)-Pantothenate; Propionate; Diphosphate; Phenylpropanoate; L-proline; Probenecid; Probenecid Acyl Beta-D-Glucuronide; Prontosil; Prontosil Glucuronide; Propranolol; Propranolol Glucuronide; Paroxetine Mi; Paroxetine Mii; Paroxetine Mii Glucuronide; Paroxetine Mi Glucuronide; Putrescine; pitavastatin; pitavastatin-glucuronide; pravastatin; pravastatin glucuronide; Pyridoxamine; Pyridoxal; Pyridoxine.
Boundary reactions, extracellular space, both ways: R406; Lactam N-Glucuronide Of R406; R529; Glucuronide R529; R788 (Fostamatinib); Regorafenib; regorafenib-N-ß-glucuronide; Repaglinide; Repaglinide Acyl-Beta-D-Glucuronide; D-ribose; Riboflavin; L-Rhamnose; SKF 104557 (N-Despropyl Ropinirole); SKF 104557 Carbamyl Glucuronide; SKF 96990; SKF 96990 Glucuronide; Hydroxy Ropinirole; SKF 89124 Glucuronide; rosuvastatin; rosuvastatin-glucuronide; Salicin; Sb-611855 (Intermediate Of M3); Sb_Y (Intermediate Of M4); D-glucitol; SCH 488128; SCH 57871; SCH 57871 Glucuronide; selenate; selenite; D-serine; L-serine; Nw 1689 (N-Dealkylated Safinamide); Nw 1689 Acyl Glucuronide; Sulfathiazole; Sulfathiazole Glucuronide; Siroheme; simvastatin-acyl-glucuronide; 2-Sulfamoylacetylphenol; 2-Sulfamoylacetylphenol Glucuronide; simvastatin dihydroxy acid form; SN-38; SN38 glucuronide; sulfate; Spermidine; Sulfinpyrazone; Sulfinpyrazone Glucuronide; Sulfinpyrazone Sulfone; Sulfinpyrazone Sulfone Glucuronide; Sitagliptin; Sitagliptin M3 (Ether Glucuronide Conjugate Of A Hydroxylated Derivative); Sitagliptin M4 (N-Carbomyl Glucuronide Conjugate); Stachyose; Succinate; Sucrose; sulfoacetate; D-Tagaturonate; N-(2-Methyl-3-Chlorophenyl)-Anthranilic Acid; Taurine; taurocholate; taurochenodeoxycholate; Taurodeoxycholic acid; Troglitazone; Troglitazone Glucuronide; 5,6,7,8-Tetrahydrofolate; Thiamin; L-threonine; thiomethyl-sulphoxide-conjugate-acetaminophen; Thymidine; Tolfenamic Acid; Tolfenamic Acid 1A; Tolfenamic Acid 1B; Tolfenamic Acid 1X; Tolfenamic Acid 2; Tolfenamic Acid 2A; Tolfenamic Acid 3; Tolfenamic Acid 4; N-(2-Hydroxymethyl-3-Chlorophenyl)-Anthranilic Acid; N-(2-Hydroxymethyl-3-Chloro-4-Hydroxyphenyl)-Anthranilic Acid; N-(2-Formyl-3-Chlorophenyl) Anthranilic Acid; N-(2-Methyl-3- Chloro-4-Hydroxyphenyl)-Anthranilic Acid; Tolfenamic Acid M4A; N-(2-Methyl-3-Chloro-5-Hydroxyphenyl)-Anthranilic Acid; Tolfenamic Acid M5A; Tolfenamic Acid M5B; N-(2-Carboxy-3-Chlorophenyl)-Anthranilic Acid; N-(2-Methyl-3-Chloro-4-Metoxyphenyl)-Anthranilic Acid; Telmisartan; Telmisartan Glucuronide; trimethylamine; thiomethyl-conjugate-acetaminophen; Trimethylamine N-oxide; Tolcapone; Tolcapone N-Acetyl Amino Metabolite; Tolcapone N-Acetyl Amino Glucuronide; Tolcapone Amine Derivative; Tolcapone Amine Glucuronide; Tolcapone 3-Beta-D-Glucuronide; Tempol 1-O-Glucuronide And 4-O-Glucoside; Tempol 4-O-Glucoside; Tempol 4-O-Glucuronide; Tempol Hydroxylamine; Trehalose; L-tryptophan; thiomethyl-sulphoxide-acetaminophen-glucuronide; thiosulfate(2-); tetradecanoate (n-C14:0); L-tyrosine; uracil; Uridine; L-valine; Xanthine; aldehydo-D-xylose; Zinc.

Subsystem: Exchange/demand reaction